1952283.0 (lanl/friendlyNets): glycine biosynthesis II
Organism: Ruminococcaceae bacterium UBA1417
3 reactions.
The model file names no subsystems; reactions are grouped by the subsystem or pathway that their identifiers have in BiGG, VMH, KEGG or MetaCyc, so a group may be only a fragment of its pathway.

1. RXN-8629, EC 1.8.1.4
   DIHYDROLIPOYL-GCVH + NAD → PROTEIN-LIPOYLLYSINE + NADH + H+  (cytosol)

2. glycine:H-protein-lipoyllysine oxidoreductase (decarboxylating, acceptor-amino-methylating), EC 1.4.4.2
   Glycine + H+ + PROTEIN-LIPOYLLYSINE → CO2 + AMINOMETHYLDIHYDROLIPOYL-GCVH  (cytosol)

3. [protein]-8-S-aminomethyldihydrolipoyllysine:tetrahydrofolate aminomethyltransferase (ammonia-forming), EC 2.1.2.10
   AMINOMETHYLDIHYDROLIPOYL-GCVH + Tetrahydrofolate → NH3 + 5-10-Methylenetetrahydrofolate + DIHYDROLIPOYL-GCVH  (cytosol)